Acinetobacter sp. ADP1 (ModelSEED/ProjectNotebooks): Alanine, aspartate and glutamate metabolism
Organism: Acinetobacter baylyi ADP1
17 reactions and 25 genes.
The model file names no subsystems; reactions are grouped by the subsystem or pathway that their identifiers have in BiGG, VMH, KEGG or MetaCyc, so a group may be only a fragment of its pathway.

1. L-1-Pyrroline-5-carboxylate:NAD+ oxidoreductase, EC 1.5.1.12
   2 H2O + NAD + 1-Pyrroline-5-carboxylate <=> L-Glutamate + NADH + H+  (cytosol)
   Genes: peg_1460

2. L-Glutamine:D-fructose-6-phosphate aminotransferase (hexose, EC 2.6.1.16
   L-Glutamine + D-fructose-6-phosphate <=> L-Glutamate + D-Glucosamine phosphate  (cytosol)
   Genes: peg_3232

3. 4-Aminobutanoate:2-oxoglutarate aminotransferase, EC 2.6.1.19
   2-Oxoglutarate + GABA <=> L-Glutamate + 4-Oxobutanoate  (cytosol)
   Genes: peg_3113

4. L-Glutamate:NAD+ oxidoreductase (deaminating), EC 1.4.1.2, 1.4.1.3, 1.4.1.4
   L-Glutamate + H2O + NAD <=> 2-Oxoglutarate + NH3 + NADH + H+  (cytosol)
   Genes: peg_2449

5. L-Glutamate:NADP+ oxidoreductase (deaminating), EC 1.4.1.3, 1.4.1.4
   L-Glutamate + H2O + NADP <=> NADPH + 2-Oxoglutarate + NH3 + H+  (cytosol)
   Genes: peg_2449 or peg_1307

6. L-Aspartate:2-oxoglutarate aminotransferase, EC 2.6.1.1
   2-Oxoglutarate + L-Aspartate <=> L-Glutamate + Oxaloacetate  (cytosol)
   Genes: peg_2352 or peg_3210 or peg_1980 or peg_1810

7. L-Glutamate:ammonia ligase (ADP-forming), EC 6.3.1.2
   L-Glutamate + NH3 + ATP => ADP + Phosphate + L-Glutamine + H+  (cytosol)
   Genes: peg_2310 or peg_2060

8. L-Glutamine amidohydrolase, EC 3.5.1.2, 3.5.1.38, 6.3.5.4
   H2O + L-Glutamine => L-Glutamate + NH3  (cytosol)
   Genes: peg_1137

9. L-Glutamate:NADP+ oxidoreductase (transaminating), EC 1.4.1.13
   2 L-Glutamate + NADP <=> NADPH + 2-Oxoglutarate + L-Glutamine + H+  (cytosol)
   Genes: peg_3032 or peg_3033 or peg_2123

10. Succinate-semialdehyde:NAD+ oxidoreductase, EC 1.2.1.16, 1.2.1.24
   H2O + NAD + 4-Oxobutanoate <=> Succinate + NADH + 2 H+  (cytosol)
   Genes: peg_982

11. Succinate-semialdehyde:NADP+ oxidoreductase, EC 1.2.1.16, 1.2.1.79
   H2O + NADP + 4-Oxobutanoate <=> NADPH + Succinate + 2 H+  (cytosol)
   Genes: peg_982 or peg_3112 or peg_2319

12. L-Aspartate:ammonia ligase (AMP-forming), EC 6.3.1.1, 6.3.5.4
   L-Aspartate + NH3 + ATP => L-Asparagine + AMP + PPi  (cytosol)
   Genes: GAP

13. L-Asparagine amidohydrolase, EC 3.5.1.1, 3.5.1.38
   H2O + L-Asparagine => L-Aspartate + NH3  (cytosol)
   Genes: peg_1189 or peg_1981

14. L-Citrulline:L-aspartate ligase (AMP-forming), EC 6.3.4.5
   Citrulline + L-Aspartate + ATP <=> L-Argininosuccinate + AMP + PPi  (cytosol)
   Genes: peg_66

15. N-(L-Argininosuccinate) arginie-lyase, EC 4.3.2.1
   L-Argininosuccinate <=> Fumarate + L-Arginine  (cytosol)
   Genes: peg_621

16. L-Aspartate ammonia-lyase, EC 3.5.1.38, 4.3.1.1
   L-Aspartate <=> Fumarate + NH3  (cytosol)
   Genes: peg_1706

17. L-Aspartic acid:oxygen oxidoreductase (deaminating), EC 1.4.3.16, 1.4.3.2
   H2O + O2 + L-Aspartate => H2O2 + Oxaloacetate + NH3  (cytosol)
   Genes: peg_2364

Genes: peg_3232, peg_1460, peg_982, peg_3112, peg_2319, peg_3113, GAP, peg_1189, peg_1981, peg_66, peg_1706, peg_2449, peg_1307, peg_2310, peg_2060, peg_1137, peg_621, peg_2352, peg_3210, peg_1980, peg_1810, peg_2364, peg_3032, peg_3033, peg_2123